One subsystem of 1841868.3 (emmamglass/ProbioticsAndWomensHealth), a genome-scale metabolic model of Provencibacterium massiliense: 3 reactions and 5 genes.
The model file names no subsystems; reactions are grouped by the subsystem or pathway that their identifiers have in BiGG, VMH, KEGG or MetaCyc, so a group may be only a fragment of its pathway.
The model names genes by KEGG entries, such as bht:DIC78_17750. These are probably homologs, not this organism's own genes.

1. D-Chiro-Inositol:Nad+ Oxidoreductase, EC 1.1.1.18, 1.1.1.369
   (+)-chiro-inositol + NAD <=> (2R,3R,4S,5S,6R)-2,3,4,5,6-pentahydroxycyclohexanone + NADH + H+  (cytosol)
   Genes: bht:DIC78_17750 or hjt:DVR14_15725

2. Scyllo-Inositol:Nad+ Oxidoreductase, EC 1.1.1.-, 1.1.1.370
   scyllo-Inositol + NAD <=> NADH + H+ + 2-Inosose  (cytosol)
   Genes: bkw:BkAM31D_22510

3. scyllo-inositol:NADP+ oxidoreductase, EC 1.1.1.-, 1.1.1.371
   NADP + scyllo-Inositol <=> NADPH + H+ + 2-Inosose  (cytosol)
   Genes: ruk:A4V00_00685 or spdr:G6053_20850

Genes: bht:DIC78_17750, hjt:DVR14_15725, bkw:BkAM31D_22510, ruk:A4V00_00685, spdr:G6053_20850

Subsystem: Inositol phosphate metabolism